# 2-Oxocarboxylic acid metabolism - Oryx dammah (scimitar-horned oryx)
KEGG pathway oda01210
Organism: Oryx dammah (scimitar-horned oryx) (Eukaryotes > Animals > Mammals > Artiodactyla)
Derived from the reference map by orthology, which does not show that the pathway is active here.
Class: Pathway map

2-Oxocarboxylic acids, also called 2-oxo acids and alpha-keto acids, are the most elementary set of metabolites that includes pyruvate (2-oxopropanoate), 2-oxobutanoate, oxaloacetate (2-oxosuccinate) and 2-oxoglutarate. This diagram illustrates the architecture of chain extension and modification reaction modules for 2-oxocarboxylic acids. The chain extension module RM001 is a tricarboxylic pathway where acetyl-CoA derived carbon is used to extend the chain length by one. The chain modification modules RM002 (including RM032) and RM033, together with a reductive amination step (RC00006 or RC00036), generate basic and branched-chain amino acids, respectively. The modification module RM030 is used in the biosynthesis of glucosinolates, a class of plant secondary metabolites, for conversion to oxime followed by addition of thio-glucose moiety. Furthermore, the chain extension from 2-oxoadipate to 2-oxosuberate is followed by coenzyme B biosynthesis in methonogenic archaea.

## Citrate cycle, first carbon oxidation, oxaloacetate => 2-oxoglutarate (module M00010, complete in this genome)
(1) Oxaloacetate + Acetyl-CoA => Citrate. Citrate + CoA <=> Acetyl-CoA + H2O + Oxaloacetate (R00351, EC 2.3.3.1). Catalysed by citrate synthase: CS (120857447).
(2) Citrate => Isocitrate. Citrate <=> cis-Aconitate + H2O (R01325, EC 4.2.1.3). Catalysed by aconitate hydratase: ACO2 (120857593), ACO1 (120861493). Then: Isocitrate <=> cis-Aconitate + H2O (R01900, EC 4.2.1.3). Catalysed by aconitate hydratase: ACO2, ACO1. Alternatively: Citrate <=> Isocitrate (R01324, EC 4.2.1.3). Catalysed by aconitate hydratase: ACO2, ACO1.
(3) Isocitrate => 2-Oxoglutarate. Isocitrate + NADP+ <=> Oxalosuccinate + NADPH + H+ (R01899, EC 1.1.1.42). Catalysed by isocitrate dehydrogenase: IDH1 (120854551), IDH2 (120875603). Then: Oxalosuccinate <=> 2-Oxoglutarate + CO2 (R00268, EC 1.1.1.42). Catalysed by isocitrate dehydrogenase: IDH1, IDH2. Alternatively: Isocitrate + NADP+ <=> 2-Oxoglutarate + CO2 + NADPH + H+ (R00267, EC 1.1.1.42). Catalysed by isocitrate dehydrogenase: IDH1, IDH2. Alternatively: Isocitrate + NAD+ <=> 2-Oxoglutarate + CO2 + NADH + H+ (R00709, EC 1.1.1.41). Catalysed by isocitrate dehydrogenase (NAD+): IDH3B (120868869), IDH3A (120875509), IDH3G (120881827).

## Further reactions
3-Methyl-2-oxobutanoic acid <=> L-Valine. L-Valine + 2-Oxoglutarate <=> 3-Methyl-2-oxobutanoic acid + L-Glutamate (R01214, EC 2.6.1.42). Catalysed by branched-chain amino acid aminotransferase: BCAT1 (120858491), BCAT2 (120872166).
(S)-3-Methyl-2-oxopentanoic acid <=> L-Isoleucine. L-Isoleucine + 2-Oxoglutarate <=> (S)-3-Methyl-2-oxopentanoic acid + L-Glutamate (R02199, EC 2.6.1.42). Catalysed by branched-chain amino acid aminotransferase: BCAT1, BCAT2.
L-Glutamate => N-Acetyl-L-glutamate. Acetyl-CoA + L-Glutamate <=> CoA + N-Acetyl-L-glutamate (R00259, EC 2.3.1.1). Catalysed by N-acetylglutamate synthase: NAGS (120867046).
N-Acetylornithine => L-Ornithine. N-Acetylornithine + H2O <=> Acetate + L-Ornithine (R00669, EC 3.5.1.14). Catalysed by aminoacylase: ACY1 (120868339).
2-Oxoglutarate <=> L-Glutamate. L-Alanine + 2-Oxoglutarate <=> Pyruvate + L-Glutamate (R00258, EC 2.6.1.2). Catalysed by alanine transaminase: GPT2 (120872917), GPT (120878716).
Links 2-Oxoglutarate + L-Phenylalanine and L-Glutamate + Phenylpyruvate. L-Phenylalanine + 2-Oxoglutarate <=> Phenylpyruvate + L-Glutamate (R00694, EC 2.6.1.1). Catalysed by aspartate aminotransferase, cytoplasmic: GOT1L1 (120865654), GOT1 (120873518); aspartate aminotransferase, mitochondrial: GOT2 (120873110).
Links 2-Oxoglutarate + L-Tyrosine and L-Glutamate + 3-(4-Hydroxyphenyl)pyruvate. L-Tyrosine + 2-Oxoglutarate <=> 3-(4-Hydroxyphenyl)pyruvate + L-Glutamate (R00734, EC 2.6.1.1). Catalysed by aspartate aminotransferase, cytoplasmic: GOT1L1, GOT1; aspartate aminotransferase, mitochondrial: GOT2.
2-Oxoglutarate => Succinyl-CoA. 2-Oxoglutarate + CoA + NAD+ <=> Succinyl-CoA + CO2 + NADH + H+ (R08549, EC 1.2.1.105). Catalysed by 2-oxoglutarate dehydrogenase E1 component: OGDHL (120865502), OGDH (120877491); dihydrolipoyl dehydrogenase: 120859860, DLD (120878192); 2-oxoglutarate dehydrogenase E2 component (dihydrolipoamide succinyltransferase): DLST (120852714), 120859861.
2-Oxoadipate => Glutaryl-CoA. 2-Oxoadipate + CoA + NAD+ <=> Glutaryl-CoA + CO2 + NADH + H+ (R01933, EC 1.2.1.-). Catalysed by dihydrolipoyl dehydrogenase: 120859860, DLD; 2-oxoglutarate dehydrogenase E2 component (dihydrolipoamide succinyltransferase): DLST, 120859861; 2-oxoadipate dehydrogenase E1 component: DHTKD1 (120869272).
2-Oxoadipate <=> L-2-Aminoadipate. L-2-Aminoadipate + 2-Oxoglutarate <=> 2-Oxoadipate + L-Glutamate (R01939, EC 2.6.1.39). Catalysed by kynurenine/2-aminoadipate aminotransferase: AADAT (120854924).
Pyruvate => Acetyl-CoA. Pyruvate + CoA + NAD+ <=> Acetyl-CoA + CO2 + NADH + H+ (R00209, EC 1.2.1.104). Catalysed by pyruvate dehydrogenase E1 component subunit alpha: PDHA2 (120861920), PDHA1 (120882523); pyruvate dehydrogenase E1 component subunit beta: PDHB (120867974); dihydrolipoyl dehydrogenase: 120859860, DLD; pyruvate dehydrogenase E2 component (dihydrolipoyllysine-residue acetyltransferase): DLAT (120876229).
3-Methyl-2-oxobutanoic acid => 2-Methylpropanoyl-CoA. 3-Methyl-2-oxobutanoic acid + CoA + NAD+ <=> 2-Methylpropanoyl-CoA + CO2 + NADH + H+ (R01210, EC 1.2.1.25). Catalysed by 2-oxoisovalerate dehydrogenase E1 component subunit alpha: BCKDHA (120872407); 2-oxoisovalerate dehydrogenase E1 component subunit beta: BCKDHB (120862916); dihydrolipoyl dehydrogenase: 120859860, DLD; 2-oxoisovalerate dehydrogenase E2 component (dihydrolipoyl transacylase): DBT (120856801).
2-Oxobutanoate <=> (S)-2-Aminobutanoate. (S)-2-Aminobutanoate + 2-Oxoglutarate <=> 2-Oxobutanoate + L-Glutamate (R10991, EC 2.6.1.42). Catalysed by branched-chain amino acid aminotransferase: BCAT1, BCAT2.
2-Oxobutanoate <=> (S)-2-Aminobutanoate. L-Alanine + 2-Oxobutanoate <=> Pyruvate + (S)-2-Aminobutanoate (R10992, EC 2.6.1.44). Catalysed by alanine-glyoxylate transaminase / (R)-3-amino-2-methylpropionate-pyruvate transaminase: AGXT2 (120879332).
(S)-3-Methyl-2-oxopentanoic acid => (S)-2-Methylbutanoyl-CoA. (S)-3-Methyl-2-oxopentanoic acid + CoA + NAD+ <=> (S)-2-Methylbutanoyl-CoA + CO2 + NADH + H+ (R03171, EC 1.2.1.25). Catalysed by 2-oxoisovalerate dehydrogenase E1 component subunit alpha: BCKDHA; 2-oxoisovalerate dehydrogenase E1 component subunit beta: BCKDHB; dihydrolipoyl dehydrogenase: 120859860, DLD; 2-oxoisovalerate dehydrogenase E2 component (dihydrolipoyl transacylase): DBT.
Oxaloacetate <=> L-Aspartate. L-Aspartate + 2-Oxoglutarate <=> Oxaloacetate + L-Glutamate (R00355, EC 2.6.1.1). Catalysed by aspartate aminotransferase, cytoplasmic: GOT1L1, GOT1; aspartate aminotransferase, mitochondrial: GOT2.
4-Methyl-2-oxopentanoate <=> L-Leucine. L-Leucine + 2-Oxoglutarate <=> 4-Methyl-2-oxopentanoate + L-Glutamate (R01090, EC 2.6.1.42). Catalysed by branched-chain amino acid aminotransferase: BCAT1, BCAT2.
4-Methyl-2-oxopentanoate => 3-Methylbutanoyl-CoA. 4-Methyl-2-oxopentanoate + CoA + NAD+ <=> 3-Methylbutanoyl-CoA + CO2 + NADH + H+ (R01651, EC 1.2.1.25). Catalysed by 2-oxoisovalerate dehydrogenase E1 component subunit alpha: BCKDHA; 2-oxoisovalerate dehydrogenase E1 component subunit beta: BCKDHB; dihydrolipoyl dehydrogenase: 120859860, DLD; 2-oxoisovalerate dehydrogenase E2 component (dihydrolipoyl transacylase): DBT.
L-Alanine <=> Pyruvate. L-Alanine + Glyoxylate <=> Pyruvate + Glycine (R00369, EC 2.6.1.44). Catalysed by alanine-glyoxylate transaminase / (R)-3-amino-2-methylpropionate-pyruvate transaminase: AGXT2; alanine-glyoxylate transaminase / serine-glyoxylate transaminase / serine-pyruvate transaminase: AGXT (120856667).
Links 2-Oxo-5-methylthiopentanoic acid and Homomethionine. 2-Oxo-5-methylthiopentanoic acid + L-Amino acid <=> Homomethionine + 2-Oxo acid (R08622, EC 2.6.1.-). Catalysed by branched-chain amino acid aminotransferase: BCAT1, BCAT2.
Links 2-Oxo-6-methylthiohexanoic acid and Dihomomethionine. 2-Oxo-6-methylthiohexanoic acid + L-Amino acid <=> Dihomomethionine + 2-Oxo acid (R08626, EC 2.6.1.-). Catalysed by branched-chain amino acid aminotransferase: BCAT1, BCAT2.

## Modules complete in this genome
Lysine degradation, lysine => saccharopine => acetoacetyl-CoA (M00032)
Citrate cycle, first carbon oxidation, oxaloacetate => 2-oxoglutarate (M00010)
Citrate cycle, second carbon oxidation, 2-oxoglutarate => oxaloacetate (M00011)
Pyruvate oxidation, pyruvate => acetyl-CoA (M00307)
